Nucleotide Salvage Pathway in an organism or community that the file does not name
Subsystem of iJL197 (jclachance/iJL208), a genome-scale metabolic model of an organism or community that the file does not name. It holds 62 reactions and 31 genes.

1. Adenosine deaminase (ADA), EC 3.5.4.4
   Adenosine + H2O + H+ <=> Inosine + Ammonium  (cytosol)
   Genes: Mfl215

2. purine-nucleoside phosphorylase (Inosine) (PUNP5), EC 2.4.2.1, 2.4.2.15
   Inosine + Phosphate <=> Hypoxanthine + alpha-D-Ribose 1-phosphate  (cytosol)
   Genes: deoD

3. hypoxanthine phosphoribosyltransferase (Hypoxanthine) (HXPRT), EC 2.4.2.8
   Hypoxanthine + 5-Phospho-alpha-D-ribose 1-diphosphate => IMP + Diphosphate  (cytosol)
   Genes: hpt

4. adenylosuccinate synthase (ADSS), EC 6.3.4.4
   L-Aspartate + GTP + IMP => N6-(1,2-Dicarboxyethyl)-AMP + GDP + 2 H+ + Phosphate  (cytosol)
   Genes: Mfl074

5. Adenylsuccinate lyase (ADSL1r), EC 4.3.2.2
   N6-(1,2-Dicarboxyethyl)-AMP <=> AMP + Fumarate  (cytosol)
   Genes: Mfl075

6. IMP dehydrogenase (IMPD), EC 1.1.1.205
   H2O + IMP + NAD+ => H+ + NADH + Xanthosine 5'-phosphate  (cytosol)
   Genes: Mfl343

7. GMP synthase (GMPS2), EC 6.3.5.2
   ATP + L-Glutamine + H2O + Xanthosine 5'-phosphate => AMP + L-Glutamate + GMP + 2 H+ + Diphosphate  (cytosol)
   Genes: Mfl342

8. guanylate kinase (GMP:ATP) (GK1), EC 2.7.4.8
   ATP + GMP <=> ADP + GDP  (cytosol)
   Genes: gmk

9. guanylate kinase (GMP:dATP) (GK2), EC 2.7.4.8
   dATP + GMP <=> dADP + GDP  (cytosol)
   Genes: gmk

10. deoxyadenylate kinase (DADK), EC 2.7.4.11, 2.7.4.13, 2.7.4.3
   ATP + dAMP <=> ADP + dADP  (cytosol)
   Genes: adk

11. Pyruvate kinase(6) (dADP:dATP) (PYK6)
   dADP + H+ + Phosphoenolpyruvate => dATP + Pyruvate  (cytosol)
   Genes: Mfl175

12. purine-nucleoside phosphorylase (Adenosine) (PUNP1), EC 2.4.2.1
   Adenosine + Phosphate <=> Adenine + alpha-D-Ribose 1-phosphate  (cytosol)
   Genes: deoD

13. adenine phosphoribosyltransferase (ADPT), EC 2.4.2.7, 2.4.2.8
   Adenine + 5-Phospho-alpha-D-ribose 1-diphosphate => AMP + Diphosphate  (cytosol)
   Genes: apt

14. purine-nucleoside phosphorylase (Deoxyadenosine) (PUNP2), EC 2.4.2.1
   Deoxyadenosine + Phosphate <=> 2-Deoxy-D-ribose 1-phosphate + Adenine  (cytosol)
   Genes: deoD

15. purine-nucleoside phosphorylase (Deoxyguanosine) (PUNP4), EC 2.4.2.1, 2.4.2.4
   Deoxyguanosine + Phosphate <=> 2-Deoxy-D-ribose 1-phosphate + Guanine  (cytosol)
   Genes: deoD

16. guanine deaminase (GUAD), EC 3.5.4.3
   Guanine + H2O + H+ => Ammonium + Xanthine  (cytosol)
   Genes: Mfl215

17. Guanine phosphoribosyltransferase (GUAPRT), EC 2.4.2.22, 2.4.2.7, 2.4.2.8
   Guanine + 5-Phospho-alpha-D-ribose 1-diphosphate => GMP + Diphosphate  (cytosol)
   Genes: hpt

18. purine-nucleoside phosphorylase (Guanosine) (PUNP3), EC 2.4.2.1, 2.4.2.15
   Guanosine + Phosphate <=> Guanine + alpha-D-Ribose 1-phosphate  (cytosol)
   Genes: deoD

19. pyrimidine-nucleoside phosphorylase (uracil) (PYNP2r), EC 2.4.2.2, 2.4.2.3
   Phosphate + Uridine <=> alpha-D-Ribose 1-phosphate + Uracil  (cytosol)
   Genes: deoA

20. uracil phosphoribosyltransferase (UPPRT), EC 2.4.2.9
   5-Phospho-alpha-D-ribose 1-diphosphate + Uracil => Diphosphate + UMP  (cytosol)
   Genes: upp

21. UMP kinase (UMPK), EC 2.7.4.14, 2.7.4.22, 2.7.4.4
   ATP + UMP <=> ADP + UDP  (cytosol)
   Genes: adk or pyrH or gmk

22. adenylate kinase (ADK1), EC 2.7.4.3
   AMP + ATP <=> 2 ADP  (cytosol)
   Genes: adk

23. Ap4A hydrolase, asymmetrically (AP4AH1), EC 3.6.1.17, 3.6.1.61
   P1,P4-Bis(5'-adenosyl) tetraphosphate + H2O => AMP + ATP + 2 H+  (cytosol)
   Genes: Mfl278 Closed in the default model.

24. 3',5'-bisphosphate nucleotidase (BPNT), EC 3.1.3.7, 3.1.3.97
   H2O + Adenosine 3',5'-bisphosphate => AMP + Phosphate  (cytosol)
   Genes: Mfl278

25. cytidine deaminase (CYTD), EC 3.5.4.5
   Cytidine + H2O + H+ <=> Ammonium + Uridine  (cytosol)
   Genes: cdd and Mfl466 and folA

26. uridine kinase (ATP:Uridine) (URIK1), EC 2.7.1.213, 2.7.1.48
   ATP + Uridine => ADP + H+ + UMP  (cytosol)
   Genes: udk

27. uridine kinase (GTP:Uridine) (URIK2), EC 2.7.1.48
   GTP + Uridine => GDP + H+ + UMP  (cytosol)
   Genes: udk

28. uridine kinase (ITP:Uridine) (URIK3), EC 2.7.1.48
   ITP + Uridine => H+ + IDP + UMP  (cytosol)
   Genes: udk

29. Pyruvate kinase(5) (IDP:ITP) (PYK5), EC 2.7.1.40
   H+ + IDP + Phosphoenolpyruvate => ITP + Pyruvate  (cytosol)
   Genes: Mfl175

30. Nucleoside triphosphate pyrophosphorylase (itp) (NTPP9), EC 3.6.1.-, 3.6.1.8, 3.6.1.9
   H2O + ITP => H+ + IMP + Diphosphate  (cytosol)
   Genes: Mfl375

31. cytidine kinase (ATP) (CYTDK1), EC 2.7.1.213, 2.7.1.48
   ATP + Cytidine => ADP + CMP + H+  (cytosol)
   Genes: udk

32. cytidine kinase (GTP) (CYTDK2), EC 2.7.1.213, 2.7.1.48
   Cytidine + GTP => CMP + GDP + H+  (cytosol)
   Genes: udk

33. cytidylate kinase (CMP) (CYTK1), EC 2.7.4.14, 2.7.4.25
   ATP + CMP <=> ADP + CDP  (cytosol)
   Genes: cmk

34. Pyruvate kinase(4) (CDP:CTP) (PYK4), EC 2.7.1.40
   CDP + H+ + Phosphoenolpyruvate => CTP + Pyruvate  (cytosol)
   Genes: Mfl175

35. ribonucleoside-diphosphate reductase (CDP) (RNDR3), EC 1.17.4.1
   CDP + Reduced thioredoxin => dCDP + H2O + Oxidized thioredoxin  (cytosol)
   Genes: Mfl528 and nrdI and nrdF

36. Pyruvate kinase(8) (dCDP:dCTP) (PYK8)
   dCDP + H+ + Phosphoenolpyruvate => dCTP + Pyruvate  (cytosol)
   Genes: Mfl175

37. cytidylate kinase (dCMP) (CYTK2), EC 2.7.4.13, 2.7.4.14, 2.7.4.25
   ATP + dCMP => ADP + dCDP  (cytosol)
   Genes: cmk Closed in the default model.

38. deoxyadenosine kinase (DADNK), EC 2.7.1.145, 2.7.1.74, 2.7.1.76
   ATP + Deoxyadenosine => ADP + dAMP + H+  (cytosol)
   Genes: Mfl547

39. deoxycytidine deaminase (DCYTD), EC 3.5.4.5
   Deoxycytidine + H2O + H+ => Deoxyuridine + Ammonium  (cytosol)
   Genes: (cdd and Mfl466 and folA) or (cdd and Mfl466 and folA) Closed in the default model.

40. deoxyuridine kinase (ATP:Deoxyuridine) (DURIK1), EC 2.7.1.145, 2.7.1.21
   ATP + Deoxyuridine => ADP + dUMP + H+  (cytosol)
   Genes: tdk

41. thymidylate synthase (TMDS), EC 2.1.1.45
   dUMP + 5,10-Methylenetetrahydrofolate => 7,8-Dihydrofolate + dTMP  (cytosol)
   Genes: thyA

42. dTMP kinase (DTMPK), EC 2.7.4.12, 2.7.4.13, 2.7.4.9
   ATP + dTMP <=> ADP + dTDP  (cytosol)
   Genes: tmk

43. Pyruvate kinase(7) (dTDP:dTTP) (PYK7)
   dTDP + H+ + Phosphoenolpyruvate => dTTP + Pyruvate  (cytosol)
   Genes: Mfl175

44. uridylate kinase (dUMP) (URIDK2r), EC 2.7.4.13, 2.7.4.4, 2.7.4.9
   ATP + dUMP <=> ADP + dUDP  (cytosol)
   Genes: gmk

45. Pyruvate kinase(10) (dGDP:dGTP) (PYK10)
   dUDP + H+ + Phosphoenolpyruvate => dUTP + Pyruvate  (cytosol)
   Genes: Mfl175

46. dUTP diphosphatase (DUTPDP), EC 3.6.1.-, 3.6.1.23, 3.6.1.9
   dUTP + H2O => dUMP + H+ + Diphosphate  (cytosol)
   Genes: Mfl257

47. deoxyguanosine kinase (DGNSK), EC 2.7.1.113, 2.7.1.145, 2.7.1.74
   ATP + Deoxyguanosine => ADP + dGMP + H+  (cytosol)
   Genes: Mfl547

48. deoxyguanylate kinase (dGMP:ATP) (DGK1), EC 2.7.4.12, 2.7.4.13, 2.7.4.8
   ATP + dGMP <=> ADP + dGDP  (cytosol)
   Genes: gmk

49. Pyruvate kinase(9) (dGDP:dGTP) (PYK9)
   dGDP + H+ + Phosphoenolpyruvate => dGTP + Pyruvate  (cytosol)
   Genes: Mfl175

50. Gp4G hydrolase, assymetrically (GP4GH1)
   P1,P4-Bis(5'-guanosyl) tetraphosphate + H2O => GMP + GTP + 2 H+  (cytosol)
   Genes: Mfl278 Closed in the default model.

51. Nucleoside triphosphate pyrophosphorylase (xtp) (NTPP11), EC 3.6.1.-, 3.6.1.66
   H2O + XTP => H+ + Diphosphate + Xanthosine 5'-phosphate  (cytosol)
   Genes: Mfl375 Closed in the default model.

52. phosphoribosylpyrophosphate synthetase (PRPPS), EC 2.7.6.1
   ATP + alpha-D-Ribose 5-phosphate <=> AMP + H+ + 5-Phospho-alpha-D-ribose 1-diphosphate  (cytosol)
   Genes: Mfl076

53. purine-nucleoside phosphorylase (Deoxyinosine) (PUNP6), EC 2.4.2.1, 2.4.2.4
   Deoxyinosine + Phosphate => 2-Deoxy-D-ribose 1-phosphate + Hypoxanthine  (cytosol)
   Genes: deoD Closed in the default model.

54. purine-nucleoside phosphorylase (Xanthosine) (PUNP7), EC 2.4.2.-, 2.4.2.1
   Phosphate + Xanthosine => alpha-D-Ribose 1-phosphate + Xanthine  (cytosol)
   Genes: deoD Closed in the default model.

55. pyruvate kinase (PYK), EC 2.7.1.40
   ADP + H+ + Phosphoenolpyruvate => ATP + Pyruvate  (cytosol)
   Genes: Mfl175

56. Pyruvate kinase(2) (UDP:UTP) (PYK2), EC 2.7.1.40
   H+ + Phosphoenolpyruvate + UDP => Pyruvate + UTP  (cytosol)
   Genes: Mfl175

57. CTP synthase (glutamine) (CTPS2), EC 6.3.4.2
   ATP + L-Glutamine + H2O + UTP => ADP + CTP + L-Glutamate + 2 H+ + Phosphate  (cytosol)
   Genes: pyrG

58. Pyruvate kinase(3) (UDP:UTP) (PYK3), EC 2.7.1.40
   GDP + H+ + Phosphoenolpyruvate => GTP + Pyruvate  (cytosol)
   Genes: Mfl175

59. ribonucleoside-diphosphate reductase (ADP) (RNDR1), EC 1.17.4.1
   ADP + Reduced thioredoxin => dADP + H2O + Oxidized thioredoxin  (cytosol)
   Genes: Mfl528 and nrdI and nrdF

60. ribonucleoside-diphosphate reductase (GDP) (RNDR2), EC 1.17.4.1
   GDP + Reduced thioredoxin => dGDP + H2O + Oxidized thioredoxin  (cytosol)
   Genes: Mfl528 and nrdI and nrdF

61. ribonucleoside-diphosphate reductase (UDP) (RNDR4), EC 1.17.4.1
   Reduced thioredoxin + UDP => dUDP + H2O + Oxidized thioredoxin  (cytosol)
   Genes: Mfl528 and nrdI and nrdF

62. thymidine kinase (ATP:thymidine) (TMDK1), EC 2.7.1.145, 2.7.1.21
   ATP + Thymidine => ADP + dTMP + H+  (cytosol)
   Genes: tdk

Genes: Mfl215, adk, apt, Mfl075, Mfl074, Mfl278, pyrG, cdd, Mfl466, folA, udk, cmk, Mfl547, gmk, tmk, tdk, Mfl257, Mfl342, hpt, Mfl343, Mfl375, Mfl076, deoD, Mfl175, deoA, Mfl528, nrdI, nrdF, thyA, pyrH, upp